P3_H5 (Mvgnu/glyclact), a genome-scale metabolic model of an organism or community that the file does not name: subsystems with one or two reactions
The model file names no subsystems; reactions are grouped by the subsystem or pathway that their identifiers have in BiGG, VMH, KEGG or MetaCyc, so a group may be only a fragment of its pathway.

Glycolysis
1. Dehydrogluconokinase, EC 2.7.1.13
   2-Dehydro-D-gluconate + ATP + 2 H+ -> 6-Phospho-2-dehydro-D-gluconate + ADP  (cytosol)
   Genes: GLKHGKOO_02817
2. Phosphogluconate 2 dehydrogenase, EC 1.1.1.43
   6-Phospho-2-dehydro-D-gluconate + NADPH <-> 6-Phospho-D-gluconate + 2 H+ + NADP+  (cytosol)

Benzoate degradation
1. 3-oxoadipyl-CoA thiolase, EC 2.3.1.16, 2.3.1.174
   CoA + 3-Oxoadipyl-CoA -> Acetyl-CoA + Succinyl-CoA  (cytosol)
   Genes: GLKHGKOO_00436 or GLKHGKOO_01746
2. 4 carboxymuconolactone decarboxylase, EC 4.1.1.44
   4-Carboxymuconolactone + H+ -> 5-Oxo-4,5-dihydrofuran-2-acetate + CO2  (cytosol)

Urea cycle and metabolism of amino groups
1. 4-Aminobutyraldehyde:NAD+ oxidoreductase, EC 1.2.1.3
   4-Aminobutanal + H2O + NADP+ <-> 4-Aminobutanoate + 2 H+ + NADPH  (cytosol)
   Genes: GLKHGKOO_02695

Secondary transporters
1. ABG4t2
   4-aminobenzoate-glutamate [extracellular space] + H+ [extracellular space] -> 4-aminobenzoate-glutamate [cytosol] + H+ [cytosol]
   Genes: GLKHGKOO_02742
2. D sorbitol transport in via proton symport
   H+ [extracellular space] + D-Sorbitol [extracellular space] -> H+ [cytosol] + D-Sorbitol [cytosol]
   Genes: GLKHGKOO_02521

Lipids
1. Acyl-CoA dehydrogenase (hexadecanoyl-CoA)
   NAD+ + Palmitoyl-CoA (n-C16:0CoA) <-> H+ + Trans-Hexadec-2-enoyl-CoA + NADH  (cytosol)
   Genes: GLKHGKOO_02052
2. B-ketoacyl synthetase (n-C14:0), EC 2.3.1.41
   Acetyl-CoA + 17 H+ + 6 Malonyl CoA + 12 NADPH -> 6 CO2 + 7 CoA + 5 H2O + 12 NADP+ + Tetradecanoate (n-C14:0)  (cytosol)
   Genes: GLKHGKOO_01297 and GLKHGKOO_03087

Riboflavin metabolism
1. Acid phosphatase (FMN), EC 3.1.3.102, 3.1.3.2
   FMN C17H19N4O9P + H2O -> Phosphate + Riboflavin C17H20N4O6  (cytosol)
   Genes: GLKHGKOO_01003 or GLKHGKOO_01372 or GLKHGKOO_02204 or GLKHGKOO_03888

Selenoamino acid metabolism
1. Selenate adenylyltransferase, EC 2.7.7.4
   ATP + H+ + Selenate -> Adenylylselenate + Diphosphate  (cytosol)
2. Adenylyl-selenate kinase, EC 2.7.1.25
   Adenylylselenate + ATP -> 3'-Phosphoadenylylselenate + ADP + H+  (cytosol)

aminophosphonate metabolism
1. 2 aminoethylphosphonate pyruvate transaminase, EC 2.6.1.37
   2-Aminoethylphosphonate + Pyruvate -> Phosphonoacetaldehyde + L-Alanine + H+  (cytosol)

Coenzymes and prosthetic groups
1. 4 amino 5 hydroxymethyl 2 methylpyrimidine synthetase
   5-amino-1-(5-phospho-D-ribosyl)imidazole + H2O -> 4-Amino-5-hydroxymethyl-2-methylpyrimidine + Glycolaldehyde + 0.5 O2 + Phosphate  (cytosol)
   Genes: GLKHGKOO_01450

IMP Biosynthesis
1. Phosphoribosylaminoimidazole carboxylase, EC 4.1.1.21
   5-amino-1-(5-phospho-D-ribosyl)imidazole + CO2 <-> 5-amino-1-(5-phospho-D-ribosyl)imidazole-4-carboxylate + H+  (cytosol)
   Genes: GLKHGKOO_01321

1 2 Propanediol Catabolism
1. Alcohol dehydrogenase Propanal, EC 1.1.1.1, 1.1.1.2, 1.1.1.202, 1.1.1.21, 1.1.1.51
   H+ + NADH + Propanal <-> NAD+ + 1-Propanol  (cytosol)
   Genes: GLKHGKOO_03619

Other Amino Acid Metabolism
1. Amidase, EC 3.5.1.4
   Acetamide + H2O -> Acetate + Ammonium  (cytosol)
   Genes: GLKHGKOO_02051
2. Choline dehydrogenase, EC 1.1.1.1
   Choline + NAD+ -> Betaine aldehyde + H+ + NADH  (cytosol)
   Genes: GLKHGKOO_03396 or GLKHGKOO_03619

beta-Alanine metabolism
1. B alanine pyruvate aminotransferase, EC 2.6.1.18
   Beta-Alanine + Pyruvate <-> L-Alanine + Malonate semialdehyde  (cytosol)

Alternate Carbon and Nitrogen source, Nucleotide Metabolism
1. Beta ureidopropionase
   3-Ureidoisobutyrate + H2O + 2 H+ -> L-3-Amino-isobutanoate + CO2 + Ammonium  (cytosol)
   Genes: GLKHGKOO_01887

Pyrimidine metabolism
1. Beta-ureidopropionase, EC 3.5.1.6
   N-Carbamoyl-beta-alanine + H2O + 2 H+ -> Beta-Alanine + CO2 + Ammonium  (cytosol)
   Genes: GLKHGKOO_02403
2. DCTP deaminase, EC 3.5.4.13
   CTP + H2O + H+ -> Ammonium + UTP  (cytosol)

Aromatic Compound degradation
1. Benzyl alcohol dehydrogenase, EC 1.1.1.1, 1.1.1.21, 1.1.1.90
   Benzyl alcohol + NAD+ <-> Benzaldehyde + H+ + NADH  (cytosol)
2. P-cresol methylhydroxylase / 4-hydroxybenzyl alcohol dehydrogenase(membrane bound, enzyme)
   4-Hydroxy-benzyl alcohol [periplasm] + Menaquinone 8 [cytosol] -> 4-Hydroxybenzaldehyde [periplasm] + Menaquinol 8 [cytosol]

ROS Detoxification
1. Catalase, EC 1.11.1.21, 1.11.1.6
   2 Hydrogen peroxide -> 2 H2O + O2  (cytosol)
   Genes: GLKHGKOO_00677 or GLKHGKOO_03575
2. Superoxide dismutase, EC 1.15.1.1
   2 H+ + 2 Superoxide anion -> Hydrogen peroxide + O2  (cytosol)
   Genes: GLKHGKOO_01579 or GLKHGKOO_03608

Cell Envelope Biosynthesis, Cellulose Metabolism
1. Cellulose synthase  UDP forming
   H2O [cytosol] + 4 UDPglucose [cytosol] -> Cellulose (n=4 repeating units) [periplasm] + 4 H+ [cytosol] + 4 UDP [cytosol]
   Genes: GLKHGKOO_03049 and GLKHGKOO_03050 and GLKHGKOO_03052
2. Endo 1 4 D glucanase cellolose
   Cellulose (n=4 repeating units) + H2O -> 2 Cellobiose  (periplasm)
   Genes: GLKHGKOO_03051

Cellulose Metabolism
1. Cellobiose phosphorylase, EC 2.4.1.20
   Cellobiose + Phosphate <-> D-Glucose 1-phosphate + D-Glucose  (cytosol)
   Genes: GLKHGKOO_02421

Redox Metabolism
1. CMCBTFL
   Carboxymycobactin T (R=8 carbon, final carbon is carboxyl group) [cytosol] + Iron (Fe3+) [extracellular space] -> Iron(III) chelated carboxymycobactin T (R=8 carbon, final carbon is carboxyl group) [cytosol]
   Genes: GLKHGKOO_02261
2. CMCBTFU
   Iron(III) chelated carboxymycobactin T (R=8 carbon, final carbon is carboxyl group) -> Carboxymycobactin T (R=8 carbon, final carbon is carboxyl group) + Iron (Fe3+) + H+  (cytosol)
   Genes: GLKHGKOO_02261

Sulfite metabolism
1. Cyanide sulfurtransferase, EC 2.8.1.1
   Hydrogen cyanide + Thiosulfate -> H+ + Sulfite + Thiocyanate  (cytosol)
   Genes: GLKHGKOO_00825 or GLKHGKOO_02878 or GLKHGKOO_03151 or GLKHGKOO_03473

Membrane bioenergetics
1. Menaquinol oxidase  71 protons
   2 H+ [cytosol] + Menaquinol 7 [cytosol] + 0.5 O2 [cytosol] -> H2O [cytosol] + 2 H+ [extracellular space] + Menaquinone 7 [cytosol]
   Genes: GLKHGKOO_03708
2. FMN reductase  NADPH dependent
   FMN C17H19N4O9P + H+ + NADPH -> Flavin mononucleotide reduced C17H21N4O9P + NADP+  (cytosol)
   Genes: GLKHGKOO_00995

Alternate Carbon and Nitrogen source, Ectoine Metabolism
1. DABA aminotransferase
   L-2,4-Diaminobutanoate + 2-Oxoglutarate + H+ <-> L-Aspartate 4-semialdehyde + L-Glutamate  (cytosol)

Folate biosynthesis
1. DACL
   4-aminobenzoate-glutamate + H2O + H+ <-> 4-Aminobenzoate + D-Glutamate  (cytosol)
2. 5,6,7,8-Tetrahydrofolate:NAD+ oxidoreductase, EC 1.5.1.3
   Folate + 2 H+ + 2 NADH -> 2 NAD+ + 5,6,7,8-Tetrahydrofolate  (cytosol)

One carbon pool by folate
1. Dihydrofolate reductase (NAD+), EC 1.5.1.3
   7,8-Dihydrofolate + H+ + NADH -> NAD+ + 5,6,7,8-Tetrahydrofolate  (cytosol)

Phenylacetyl-CoA pathway
1. 1,2-Dihydroxy-1,2-dihydrophenylacetyl-CoA Hydratase/Isomerase/Ketothiolase complex
   1,2-Dihydroxy-1,2-dihydrophenylacetyl-CoA + CoA + 2 H2O -> (3S)-3-Hydroxyadipyl-CoA + Acetyl-CoA + Hydrogen + H+  (cytosol)
   Genes: GLKHGKOO_01736 and GLKHGKOO_01743 and GLKHGKOO_01746
2. 3-hydroxyadipyl-CoA dehydrogenase
   (3S)-3-Hydroxyadipyl-CoA -> Hydrogen + 3-Oxoadipyl-CoA  (cytosol)
   Genes: GLKHGKOO_01742

Methionine Salvage
1. Enolase-phosphatase E1, EC 3.1.3.77
   2,3-diketo-5-methylthio-1-phosphopentane + H2O -> 1,2-Dihydroxy-5-(methylthio)pent-1-en-3-one + Phosphate  (cytosol)
   Genes: GLKHGKOO_02373

Fatty acid activation
1. Fatty-acid--CoA ligase (octanoate), EC 6.2.1.3
   ATP + CoA + Octanoate (n-C8:0) -> AMP + Octanoyl-CoA (n-C8:0CoA) + Diphosphate  (cytosol)

Methane metabolism
1. Formate dehydrogenase, EC 1.2.1.2
   Formate + NAD+ -> CO2 + NADH  (cytosol)
   Genes: GLKHGKOO_00633 or GLKHGKOO_03330 or GLKHGKOO_03629 or GLKHGKOO_03635

Phosphate and sulfur
1. FMN dependent monooxygenase  ethanesulfonate
   Ethanesulfonate + Flavin mononucleotide reduced C17H21N4O9P + O2 -> Acetaldehyde + FMN C17H19N4O9P + H2O + H+ + Sulfite  (cytosol)
2. Sulfite reductase  NADPH2, EC 1.8.1.2
   3 H2O + Hydrogen sulfide + 3 NADP+ <-> 5 H+ + 3 NADPH + Sulfite  (cytosol)
   Genes: GLKHGKOO_03020

TCA cycle
1. FRD5, EC 1.3.99.1
   Fumarate + Menaquinol 6 -> Menaquinone 6 + Succinate  (cytosol)

Vitamin B12 and protoheme metabolism
1. GDOCBIK
   Adenosyl cobinamide + GTP <-> Adenosyl cobinamide phosphate + GDP + H+  (cytosol)

Putative Transporters
1. D-glucarate transport via proton symport, reversible
   D-Glucarate [extracellular space] + H+ [extracellular space] -> D-Glucarate [cytosol] + H+ [cytosol]
   Genes: GLKHGKOO_02202

Alternate Carbon, Ascorbate and Aldarate Metabolism
1. Glucoronate dehydrogenase
   D-Glucuronate + H2O + NAD+ <-> D-Glucarate + 2 H+ + NADH  (cytosol)

Calvin cycle/Pentose phosphate pathway
1. Glyoxalase I; Ni-dependent, EC 4.4.1.5
   (R)-S-Lactoylglutathione <-> Reduced glutathione + Methylglyoxal  (cytosol)
   Genes: GLKHGKOO_02084

Glutathione metabolism
1. Glutathione peridoxase, EC 1.11.1.9
   2 Reduced glutathione + Hydrogen peroxide -> Oxidized glutathione + 2 H2O  (cytosol)
   Genes: GLKHGKOO_00654 or GLKHGKOO_01703

Nitrite metabolism
1. Hydroxylamine reductase, EC 1.7.1.10, 1.7.99.1
   2 H+ + Hydroxylamine + NADH <-> H2O + NAD+ + Ammonium  (cytosol)
   Genes: GLKHGKOO_00970

Tyrosine metabolism
1. 2-hydroxyhepta-2,4-diene-1,7-dioate isomerase
   2-Hydroxyhepta-2-4-dienedioate <-> 2-Oxohept-3-ene-1,7-dioate  (cytosol)
   Genes: GLKHGKOO_00356
2. 2-oxo-hept-3-ene-1,7-dioate hydratase, EC 4.2.1.-
   2-Oxohept-3-ene-1,7-dioate + H2O -> 2,4-Dihydroxyhept-2-enedioate  (cytosol)

Aromatic Compounds Degradation, Toluene Pathway
1. 4-hydroxy-2-oxopentanoate aldolase(p-xylene), EC 4.1.2.n4, 4.1.3.39, 4.1.3.43
   4-Hydroxy-2-oxohexanoic acid -> Propanal + Pyruvate  (cytosol)

Energy Metabolism
1. Hydrogenase (menaquinone8: 2 protons)
   Hydrogen [cytosol] + 2 H+ [cytosol] + Menaquinone 8 [cytosol] -> 2 H+ [extracellular space] + Menaquinol 8 [cytosol]
   Genes: GLKHGKOO_00545

Inorganic polyphosphates metabolism
1. Inorganic diphosphatase
   H2O + Diphosphate -> 2 Phosphate + H+  (cytosol)
   Genes: GLKHGKOO_01859

Amino acid metabolism: Valine, Leucine and Isoleucine biosynthesis
1. Ketol-acid reductoisomerase
   (S)-2-Aceto-2-hydroxybutanoate -> (R)-3-Hydroxy-3-methyl-2-oxopentanoate  (cytosol)
2. Ketol-acid reductoisomerase, (R)-2,3-Dihydroxy-3-methylpentanoate forming
   (R)-3-Hydroxy-3-methyl-2-oxopentanoate + H+ + NADPH -> (R)-2,3-Dihydroxy-3-methylpentanoate + NADP+  (cytosol)

Fatty acid elongation
1. B-ketoacyl synthetase (palmitate, n-C16:0), EC 2.3.1.41, 2.3.1.85
   Acetyl-CoA + 20 H+ + 7 Malonyl CoA + 14 NADPH -> 7 CO2 + 8 CoA + 6 H2O + Hexadecanoate (n-C16:0) + 14 NADP+  (cytosol)
   Genes: GLKHGKOO_01297 and GLKHGKOO_03087

L-alpha-aminoadipic acid (L-AAA) biosynthesis
1. R00457
   2-Oxoglutarate + L-Lysine <-> L 2 Aminoadipate 6 semialdehyde + L-Glutamate  (cytosol)

Respiratory chain
1. LDH D1
   D-Lactate + Menaquinone 6 -> Menaquinol 6 + Pyruvate  (cytosol)
   Genes: GLKHGKOO_00636

Alternate Carbon
1. Manose epimerase
   D-Mannose <-> D-Glucose  (cytosol)

Valine, leucine and isoleucine degradation
1. MCTC_1
   3-Methylbut-2-enoyl-CoA + ATP + Bicarbonate -> 3-Methylglutaconyl-CoA + ADP + Phosphate + H+  (cytosol)
   Genes: GLKHGKOO_03718
2. Methylglutaconyl-CoA hydratase, EC 4.2.1.18
   3-Methylglutaconyl-CoA + H2O <-> Hydroxymethylglutaryl CoA  (cytosol)

Cysteine and methionine metabolism
1. METRR
   L-Methionine <-> D-Methionine  (cytosol)

Inositol phosphate metabolism
1. Myo Inositol 1 phosphate synthase, EC 5.5.1.4
   D-Glucose 6-phosphate -> 1D-myo-Inositol 1-phosphate  (cytosol)

Propanoate metabolism
1. (S)-Methylmalonate semialdehyde:NAD+ oxidoreductase (CoA-propanoylating), EC 1.2.1.27
   CoA + (S)-Methylmalonate semialdehyde + NAD+ -> CO2 + NADH + Propanoyl-CoA  (cytosol)
2. PPNDH2
   FAD + Propanoyl-CoA <-> FADH2 + Propenoyl-CoA  (cytosol)

Lipid Metabolism
1. NAD diphosphatase, peroxisomal
   H2O + NAD+ <-> AMP + NMN + 2 H+  (cytosol)
   Genes: GLKHGKOO_02910

Other
1. Ammomnium proton dissociation
   H+ + Ammonia <-> Ammonium  (cytosol)
   Genes: none (spontaneous)

Biomass and maintenance functions
1. Nucleoside-triphosphatase (ATP), EC 3.6.1.15, 3.6.1.3, 3.6.1.5, 3.6.1.8, 3.6.3.1, 3.6.3.10, 3.6.3.11, 3.6.3.12, 3.6.3.14, 3.6.3.15, 3.6.3.16, 3.6.3.17, 3.6.3.18, 3.6.3.19, 3.6.3.2, 3.6.3.20, 3.6.3.21, 3.6.3.22, 3.6.3.23, 3.6.3.24, 3.6.3.25, 3.6.3.26, 3.6.3.27, 3.6.3.28, 3.6.3.29, 3.6.3.3, 3.6.3.30, 3.6.3.31, 3.6.3.32, 3.6.3.33, 3.6.3.34, 3.6.3.35, 3.6.3.36, 3.6.3.37, 3.6.3.38, 3.6.3.39, 3.6.3.4, 3.6.3.40, 3.6.3.41, 3.6.3.42, 3.6.3.43, 3.6.3.44, 3.6.3.46, 3.6.3.47, 3.6.3.48, 3.6.3.49, 3.6.3.5, 3.6.3.50, 3.6.3.51, 3.6.3.52, 3.6.3.53, 3.6.3.54, 3.6.3.6, 3.6.3.7, 3.6.3.8, 3.6.3.9, 3.6.4.1, 3.6.4.10, 3.6.4.11, 3.6.4.12, 3.6.4.13, 3.6.4.2, 3.6.4.3, 3.6.4.4, 3.6.4.5, 3.6.4.6, 3.6.4.7, 3.6.4.8, 3.6.4.9
   ATP + H2O -> ADP + H+ + Phosphate  (cytosol)
   Genes: GLKHGKOO_02607 or GLKHGKOO_03467 or GLKHGKOO_04193
2. ATP maintenance requirement, EC 3.6.1.15, 3.6.1.3, 3.6.1.5
   ATP + H2O -> ADP + H+ + Phosphate  (cytosol)

Tryptophan metabolism
1. ODH2E
   2 Oxoadipate + CoA + NAD+ -> CO2 + Glutaryl-CoA mitochondria + NADH  (cytosol)
2. Tryptophan transaminase, EC 2.6.1.27
   2-Oxoglutarate + L-Tryptophan <-> L-Glutamate + Indolepyruvate  (cytosol)
   Genes: GLKHGKOO_01826 or GLKHGKOO_03801

Phenylalanine metabolism
1. Phenethylamine oxidase, EC 1.4.3.21, 1.4.3.22, 1.4.3.4, 1.4.3.6
   H2O + O2 + Phenethylamine -> Hydrogen peroxide + Ammonium + Phenylacetaldehyde  (cytosol)
2. Phenylacetyl-CoA oxygenase/reductase
   Hydrogen + O2 + Phenylacetyl-CoA -> 1,2-Dihydroxy-1,2-dihydrophenylacetyl-CoA  (cytosol)
   Genes: GLKHGKOO_01737 and GLKHGKOO_01738 and GLKHGKOO_01739 and GLKHGKOO_01740 and GLKHGKOO_01741

Aromatic Compounds Degradation, Homogentisate pathway
1. L Phenylalanine tetrahydrobiopterinoxygen oxidoreductase  Tetrahydromonapterin
   O2 + L-Phenylalanine + Tetrahydromonapterin -> Dihydromonapterin + H2O + L-Tyrosine  (cytosol)

Purine metabolism (De novo)
1. Phosphoribosylamine---glycine ligase, EC 6.3.4.13
   ATP + Glycine + 5-Phospho-beta-D-ribosylamine <-> ADP + N1-(5-Phospho-D-ribosyl)glycinamide + H+ + Phosphate  (cytosol)

Aromatic Compounds Degradation, Phenylacetyl CoA Catabolom
1. Phenylpyruvate decarboxylase, EC 4.1.1.-, 4.1.1.43
   H+ + Phenylpyruvate -> CO2 + Phenylacetaldehyde  (cytosol)
   Genes: GLKHGKOO_03351

Translation
1. Pseudouridylate synthase
   Alpha-D-Ribose 5-phosphate + Uracil -> H2O + Pseudouridine 5 phosphate  (cytosol)
   Genes: GLKHGKOO_03756

superoxide radicals degradation
1. Superoxide dismutase, EC 1.15.1.1
   2 H+ + 2 Superoxide anion -> Hydrogen peroxide + O2  (periplasm)
   Genes: GLKHGKOO_01589

Oxidoreduction of electron transfer metabolites
1. Succinyl-coA reductase (NADPH), EC 1.2.1.76
   H+ + NADPH + Succinyl-CoA <-> CoA + NADP+ + Succinic semialdehyde  (cytosol)
   Genes: GLKHGKOO_00037

Thiamine metabolism
1. Thiaminase, EC 3.5.99.2
   H2O + Thiamin -> 4-Amino-5-hydroxymethyl-2-methylpyrimidine + 4-Methyl-5-(2-hydroxyethyl)-thiazole + H+  (cytosol)

UREA CYCLE
1. Urease, EC 3.5.1.5
   H2O + 2 H+ + Urea -> CO2 + 2 Ammonium  (cytosol)
   Genes: (GLKHGKOO_00240 and GLKHGKOO_00242 and GLKHGKOO_00243) or (GLKHGKOO_00237 and GLKHGKOO_00238 and GLKHGKOO_00239 and GLKHGKOO_00244)

Nucleotides and nucleic acids
1. Uricase, EC 1.7.3.3
   2 H2O + O2 + Urate -> Allantoin + CO2 + Hydrogen peroxide  (cytosol)